Fluorobenzoate degradation in Shewanella halifaxensis (strain HAW-EB4)
Subsystem of Path2Models BMID000000140779, a genome-scale metabolic model of Shewanella halifaxensis (strain HAW-EB4). It holds 2 reactions and 1 gene.
The model assigns no subsystems; reactions are grouped by the KEGG pathway of their KEGG reaction, so a group may be only a fragment of its pathway. Arrows are two-way because the pipeline did not curate directions.

1. 4-fluoromuconolactone lactonohydrolase, EC 3.1.1.45
   H2O + 4-Fluoromuconolactone <-> 2 H(+) + maleylacetate + fluoride  (intracellular)
   Genes: Shal_0796

2. 5-fluoromuconolactone lactonohydrolase, EC 3.1.1.45
   H2O + 5-Fluoromuconolactone <-> 2 H(+) + maleylacetate + fluoride  (intracellular)
   Genes: Shal_0796